Path2Models BMID000000141749: Alanine, aspartate and glutamate metabolism
Organism: Chromohalobacter salexigens (strain DSM 3043 / ATCC BAA-138 / NCIMB 13768)
29 reactions and 54 genes.
The model assigns no subsystems; reactions are grouped by the KEGG pathway of their KEGG reaction, so a group may be only a fragment of its pathway. Arrows are two-way because the pipeline did not curate directions.

- H2O + L-glutamine zwitterion + 5-phosphoribosyl diphosphate <-> diphosphate(3-) + 5-phosphonato-D-ribosylaminium(1-) + L-glutamate in the intracellular. 5-phosphoribosylamine:diphosphate phospho-alpha-D-ribosyltransferase (glutamate-amidating) (EC 2.4.2.14), encoded by purF [Csal_1267] or MetaCyc_GCJW_1536_MONOMER.
- H2O + 2 ATP + L-glutamine zwitterion + bicarbonate <-> 2 H(+) + carbamoyl phosphate(2-) + 2 ADP + L-glutamate + phosphate in the intracellular. hydrogen-carbonate:L-glutamine amido-ligase (ADP-forming, carbamate-phosphorylating) (EC 6.3.5.5), encoded by carB [Csal_3085] or carA [Csal_3086] or MetaCyc_GCJW_3354_MONOMER.
- H(+) + N-carbamoyl-L-aspartate(2-) + phosphate <-> carbamoyl phosphate(2-) + L-aspartate(1-) in the intracellular. carbamoyl-phosphate:L-aspartate carbamoyltransferase (EC 2.1.3.2), encoded by pyrB [Csal_0063] or MetaCyc_GCJW_332_MONOMER.
- H(+) + IMP(2-) + L-aspartate(1-) + GTP <-> 2 H(+) + GDP(2-) + N(6)-(1,2-dicarboxylatoethyl)-AMP(4-) + phosphate in the intracellular. IMP:L-aspartate ligase (GDP-forming) (EC 6.3.4.4), encoded by CSAL_RS06520 [Csal_1282] or MetaCyc_GCJW_1551_MONOMER.
- AMP + fumarate(2-) <-> N(6)-(1,2-dicarboxylatoethyl)-AMP(4-) in the intracellular. N6-(1,2-dicarboxyethyl)AMP AMP-lyase (fumarate-forming) (EC 4.3.2.2), encoded by purB [Csal_2446] or MetaCyc_GCJW_2715_MONOMER.
- NH4(+) + L-aspartate(1-) <-> L-asparagine zwitterion + H2O in the intracellular. L-Asparagine amidohydrolase (EC 3.5.1.1, 3.5.1.38, 3.5.5.4), encoded by CSAL_RS10340 [Csal_2037] or MetaCyc_GCJW_2306_MONOMER.
- H(+) + diphosphate(3-) + AMP + L-asparagine zwitterion <-> NH4(+) + ATP + L-aspartate(1-) in the intracellular. L-aspartate:ammonia ligase (AMP-forming) (EC 6.3.1.1, 6.3.5.4), encoded by CSAL_RS10340 [Csal_2037].
- D-aspartate(1-) <-> L-aspartate(1-) in the intracellular. aspartate racemase (EC 5.1.1.13), encoded by CSAL_RS01000 [Csal_0199] or MetaCyc_GCJW_468_MONOMER.
- H(+) + diphosphate(3-) + AMP + (N(omega)-L-arginino)succinate(1-) <-> L-citrulline zwitterion + ATP + L-aspartate(1-) in the intracellular. L-Citrulline:L-aspartate ligase (AMP-forming) (EC 6.3.4.5), encoded by CSAL_RS10825 [Csal_2127] or MetaCyc_GCJW_2396_MONOMER.
- H2O + ATP + L-glutamine zwitterion + L-aspartate(1-) <-> H(+) + diphosphate(3-) + AMP + L-asparagine zwitterion + L-glutamate in the intracellular. L-aspartate:L-glutamine amido-ligase (AMP-forming) (EC 6.3.5.4), encoded by CSAL_RS10340 [Csal_2037] or gltB [Csal_0615] or CSAL_RS03175 [Csal_0616].
- pyruvate + L-glutamate <-> 2-oxoglutarate + L-alanine zwitterion in the intracellular. L-Alanine:2-oxoglutarate aminotransferase (EC 2.6.1.2), encoded by CSAL_RS06845 [Csal_1348] or ald [Csal_2966].
- H(+) + 2-oxoglutarate + L-glutamine zwitterion + NADPH <-> NADP(+) + 2 L-glutamate in the intracellular. L-Glutamate:NADP+ oxidoreductase (transaminating) (EC 1.4.1.13), encoded by gltB [Csal_0615] or CSAL_RS03175 [Csal_0616] or CSAL_RS06805 [Csal_1340] or MetaCyc_GCJW_884_MONOMER or MetaCyc_GCJW_885_MONOMER.
- H(+) + NADH(2-) + 2-oxoglutarate + L-glutamine zwitterion <-> NAD(+) + 2 L-glutamate in the intracellular. L-glutamate:NAD+ oxidoreductase (transaminating) (EC 1.4.1.14), encoded by gltB [Csal_0615] or CSAL_RS03175 [Csal_0616] or CSAL_RS06805 [Csal_1340].
- H2O + NAD(+) + L-glutamate <-> H(+) + NADH(2-) + NH4(+) + 2-oxoglutarate in the intracellular. L-glutamate:NAD+ oxidoreductase (deaminating) (EC 1.4.1.2, 1.4.1.3, 1.4.1.4), encoded by CSAL_RS06805 [Csal_1340] or gltB [Csal_0615] or CSAL_RS03175 [Csal_0616] or MetaCyc_GCJW_1609_MONOMER.
- 4-oxobutanoate + L-glutamate <-> 4-aminobutanoate + 2-oxoglutarate in the intracellular. 4-aminobutanoate:2-oxoglutarate aminotransferase (EC 2.6.1.19), encoded by gabT [Csal_1289] or MetaCyc_GCJW_1558_MONOMER.
- 4-oxobutanoate + L-alanine zwitterion <-> 4-aminobutanoate + pyruvate in the intracellular. 4-aminobutyrate transaminase (pyruvate dependent) (EC 2.6.1.-, 2.6.1.96), encoded by gabT [Csal_1289].
- H2O + L-alanine zwitterion + NAD(+) <-> H(+) + NADH(2-) + NH4(+) + pyruvate in the intracellular. L-Alanine:NAD+ oxidoreductase (deaminating) (EC 1.4.1.1), encoded by ald [Csal_2966] or CSAL_RS06845 [Csal_1348] or MetaCyc_GCJW_3235_MONOMER.
- 2 H(+) + NADH(2-) + succinate(2-) <-> 4-oxobutanoate + H2O + NAD(+) in the intracellular. Succinate-semialdehyde:NAD+ oxidoreductase (EC 1.2.1.16, 1.2.1.24), encoded by CSAL_RS03345 [Csal_0646] or CSAL_RS06560 [Csal_1290] or CSAL_RS11655 [Csal_2291] or gabD [Csal_3191].
- 2 H2O + (S)-1-pyrroline-5-carboxylate + NAD(+) <-> H(+) + NADH(2-) + L-glutamate in the intracellular. (S)-1-pyrroline-5-carboxylate:NAD+ oxidoreductase (EC 1.5.1.-, 1.5.1.12), encoded by putA [Csal_1249].
- H(+) + L-glutamine zwitterion + ADP + phosphate <-> NH4(+) + ATP + L-glutamate in the intracellular. L-Glutamate:ammonia ligase (ADP-forming) (EC 6.3.1.2), encoded by glnA [Csal_0243] or CSAL_RS03515 [Csal_0679] or CSAL_RS03965 [Csal_0777] or CSAL_RS06010 [Csal_1181] or CSAL_RS06065 [Csal_1192] or MetaCyc_GCJW_1046_MONOMER or MetaCyc_GCJW_512_MONOMER or MetaCyc_GCJW_948_MONOMER or MetaCyc_GCJW_1450_MONOMER or MetaCyc_GCJW_1461_MONOMER.
- 2 H2O + (S)-1-pyrroline-5-carboxylate + NADP(+) <-> H(+) + NADPH + L-glutamate in the intracellular. (S)-1-pyrroline-5-carboxylate:NADP+ oxidoreductase (EC 1.5.1.12), encoded by putA [Csal_1249].
- L-glutamine zwitterion + beta-D-fructofuranose 6-phosphate(2-) <-> 2-ammonio-2-deoxy-D-glucopyranose 6-phosphate(1-) + L-glutamate in the intracellular. L-glutamine:D-fructose-6-phosphate isomerase (deaminating) (EC 2.6.1.16), encoded by glmS [Csal_3280] or CSAL_RS14635 [Csal_2892] or MetaCyc_GCJW_3549_MONOMER.
- H2O + L-glutamine zwitterion <-> NH4(+) + L-glutamate in the intracellular. L-Glutamine amidohydrolase (EC 1.4.1.13, 1.4.7.1, 3.5.1.2, 3.5.1.38, 4.3.3.6, 6.3.5.4, 6.3.5.5), encoded by glnA [Csal_0243] or CSAL_RS03515 [Csal_0679] or CSAL_RS03965 [Csal_0777] or CSAL_RS06010 [Csal_1181] or CSAL_RS06065 [Csal_1192].
- H2O + NADP(+) + L-glutamate <-> H(+) + NH4(+) + 2-oxoglutarate + NADPH in the intracellular. L-Glutamate:NADP+ oxidoreductase (deaminating) (EC 1.4.1.13, 1.4.1.2, 1.4.1.3, 1.4.1.4), encoded by gltB [Csal_0615] or CSAL_RS03175 [Csal_0616] or CSAL_RS06805 [Csal_1340].
- oxaloacetate + L-glutamate <-> 2-oxoglutarate + L-aspartate(1-) in the intracellular. L-Aspartate:2-oxoglutarate aminotransferase (EC 2.6.1.1), encoded by CSAL_RS06845 [Csal_1348] or MetaCyc_GCJW_805_MONOMER.
- pyruvate + L-aspartate(1-) <-> L-alanine zwitterion + oxaloacetate in the intracellular. L-alanine:oxaloacetate aminotransferase (EC 2.6.1.12), encoded by CSAL_RS06845 [Csal_1348] or ald [Csal_2966].
- pyruvate + glycine <-> L-alanine zwitterion + glyoxylate in the intracellular. L-Alanine:glyoxylate aminotransferase (EC 2.6.1.44), encoded by CSAL_RS06845 [Csal_1348] or ald [Csal_2966].
- 2 H(+) + succinate(2-) + NADPH <-> 4-oxobutanoate + H2O + NADP(+) in the intracellular. Succinate-semialdehyde:NADP+ oxidoreductase (EC 1.2.1.16, 1.2.1.79), encoded by CSAL_RS03345 [Csal_0646] or CSAL_RS06560 [Csal_1290] or CSAL_RS11655 [Csal_2291] or gabD [Csal_3191] or MetaCyc_GCJW_915_MONOMER or MetaCyc_GCJW_1559_MONOMER or MetaCyc_GCJW_2560_MONOMER or MetaCyc_GCJW_2994_MONOMER or MetaCyc_GCJW_3460_MONOMER.
- L-argininium(1+) + fumarate(2-) <-> (N(omega)-L-arginino)succinate(1-) in the intracellular. 2-(Nomega-L-arginino)succinate arginine-lyase (fumarate-forming) (EC 4.3.2.1), encoded by argH [Csal_3110] or MetaCyc_GCJW_3379_MONOMER.

Genes: purF, MetaCyc_GCJW_1536_MONOMER, purB, MetaCyc_GCJW_2715_MONOMER, CSAL_RS06520, MetaCyc_GCJW_1551_MONOMER, carB, carA, MetaCyc_GCJW_3354_MONOMER, pyrB, MetaCyc_GCJW_332_MONOMER, CSAL_RS10340, MetaCyc_GCJW_2306_MONOMER, CSAL_RS01000, MetaCyc_GCJW_468_MONOMER, CSAL_RS10825, MetaCyc_GCJW_2396_MONOMER, argH, MetaCyc_GCJW_3379_MONOMER, CSAL_RS06845, ald, MetaCyc_GCJW_3235_MONOMER, CSAL_RS03345, CSAL_RS06560, CSAL_RS11655, gabD, MetaCyc_GCJW_915_MONOMER, MetaCyc_GCJW_1559_MONOMER, MetaCyc_GCJW_2560_MONOMER, MetaCyc_GCJW_2994_MONOMER, MetaCyc_GCJW_3460_MONOMER, gltB, CSAL_RS03175, CSAL_RS06805, MetaCyc_GCJW_884_MONOMER, MetaCyc_GCJW_885_MONOMER, MetaCyc_GCJW_1609_MONOMER, gabT, MetaCyc_GCJW_1558_MONOMER, glnA, CSAL_RS03515, CSAL_RS03965, CSAL_RS06010, CSAL_RS06065, MetaCyc_GCJW_1046_MONOMER, MetaCyc_GCJW_512_MONOMER, MetaCyc_GCJW_948_MONOMER, MetaCyc_GCJW_1450_MONOMER, MetaCyc_GCJW_1461_MONOMER, putA, glmS, CSAL_RS14635, MetaCyc_GCJW_3549_MONOMER, MetaCyc_GCJW_805_MONOMER